Path2Models BMID000000141758: Terpenoid backbone biosynthesis
Organism: Bradyrhizobium sp. (strain BTAi1 / ATCC BAA-1182)
19 reactions and 37 genes.
The model assigns no subsystems; reactions are grouped by the KEGG pathway of their KEGG reaction, so a group may be only a fragment of its pathway. Arrows are two-way because the pipeline did not curate directions.

reaction | equation | compartment | EC | gene rule | PMID
MNXR341_i: Acetyl-CoA:acetyl-CoA C-acetyltransferase | CoA + acetoacetyl-CoA(4-) ⇌ 2 acetyl-CoA(4-) | intracellular | 2.3.1.16, 2.3.1.9 | BBta_0816 or BBta_2746 or BBta_2912 or BBta_3558 or BBta_3575 or BBta_5006 or BBta_5095 or BBta_5147 or BBta_7072 or BBta_7123 or BBta_7614 | -
MNXR1819_i: 1-Deoxy-D-xylulose-5-phosphate pyruvate-lyase (carboxylating) | H(+) + pyruvate + D-glyceraldehyde 3-phosphate ⇌ CO(2) + 1-deoxy-D-xylulose 5-phosphate(2-) | intracellular | 2.2.1.7 | BBta_2479 or MetaCyc_GJBR_2371_MONOMER | -
MNXR1818_i: 1-Deoxy-D-xylulose-5-phosphate isomeroreductase | H(+) + NADPH + 1-deoxy-D-xylulose 5-phosphate(2-) ⇌ 2-C-methyl-D-erythritol 4-phosphate(2-) + NADP(+) | intracellular | 1.1.1.267 | BBta_4511 or MetaCyc_GJBR_4305_MONOMER | -
MNXR3483_i: CTP: 2-C-Methyl-D-erythritol 4-phosphate cytidylyltransferase | H(+) + diphosphate(3-) + 4-CDP-2-C-methyl-D-erythritol(2-) ⇌ H(+) + 2-C-methyl-D-erythritol 4-phosphate(2-) + CTP(3-) | intracellular | 2.7.7.60 | BBta_4067 or MetaCyc_GJBR_3886_MONOMER | -
MNXR57608_i: dimethyallyl diphosphate:NADP+ oxidoreductase | Dimethylallyl diphosphate + H2O + NADP(+) ⇌ H(+) + NADPH + 1-hydroxy-2-methyl-2-(E)-butenyl 4-diphosphate | intracellular | 1.17.1.2 | BBta_0948 or BBta_2972 or MetaCyc_GJBR_911_MONOMER or MetaCyc_GJBR_2826_MONOMER | -
MNXR57061_i: (E)-4-hydroxy-3-methylbut-2-en-1-yl-diphosphate:oxidized ferredoxin oxidoreductase (hydrating) | H(+) + 2-C-methyl-D-erythritol 2,4-cyclic diphosphate(2-) + 2 reduced ferredoxin ⇌ 2 oxidized ferredoxin + H2O + 1-hydroxy-2-methyl-2-(E)-butenyl 4-diphosphate | intracellular | 1.17.7.1 | BBta_7633 or MetaCyc_GJBR_7323_MONOMER | -
MNXR55241_i: R08210 | Dimethylallyl diphosphate + H2O + NAD(+) ⇌ H(+) + NADH(2-) + 1-hydroxy-2-methyl-2-(E)-butenyl 4-diphosphate | intracellular | 1.17.1.2 | BBta_0948 or BBta_2972 | -
MNXR57060_i: isopentenyl-diphosphate:NAD(P)+ oxidoreductase | H2O + NADP(+) + Isopentenyl diphosphate ⇌ H(+) + NADPH + 1-hydroxy-2-methyl-2-(E)-butenyl 4-diphosphate | intracellular | 1.17.1.2 | BBta_0948 or BBta_2972 or MetaCyc_GJBR_911_MONOMER or MetaCyc_GJBR_2826_MONOMER | -
MNXR55660_i: isopentenyl-diphosphate:NAD+ oxidoreductase | H2O + NAD(+) + Isopentenyl diphosphate ⇌ H(+) + NADH(2-) + 1-hydroxy-2-methyl-2-(E)-butenyl 4-diphosphate | intracellular | 1.17.1.2 | BBta_0948 or BBta_2972 | -
MNXR56321_i: geranylgeranyl reductase | H(+) + Geranylgeranyl diphosphate + 3 NADPH ⇌ 3 NADP(+) + Phytyl diphosphate | intracellular | 1.3.1.83 | BBta_6424 or MetaCyc_GJBR_6159_MONOMER | -
MNXR7098_i: 2-trans,6-trans-farnesol:NADP+ 1-oxidoreductase | H(+) + (2E,6E)-farnesal + NADPH ⇌ (2E,6E)-farnesol + NADP(+) | intracellular | 1.1.1.216 | - | -
MNXR1102_i: ATP:4-(Cytidine 5'-diphospho)-2-C-methyl-D-erythritol 2-phosphotransferase | H(+) + 4-CDP-2-C-methyl-D-erythritol 2-phosphate + ADP ⇌ 4-CDP-2-C-methyl-D-erythritol(2-) + ATP | intracellular | 2.7.1.148 | BBta_2348 or MetaCyc_GJBR_2246_MONOMER | -
MNXR3474_i: 2-Phospho-4-(cytidine 5'-diphospho)-2-C-methyl-D-erythritol CMP-lyase (cyclizing) | 4-CDP-2-C-methyl-D-erythritol 2-phosphate ⇌ 2-C-methyl-D-erythritol 2,4-cyclic diphosphate(2-) + CMP | intracellular | 4.6.1.12 | BBta_4067 or MetaCyc_GJBR_3886_MONOMER | -
MNXR55657_i: Isopentenyl-diphosphate delta3-delta2-isomerase | Dimethylallyl diphosphate ⇌ Isopentenyl diphosphate | intracellular | 5.3.3.2 | - | -
MNXR55238_i: GPPSYN-RXN | Dimethylallyl diphosphate + Isopentenyl diphosphate ⇌ Geranyl diphosphate + diphosphate(3-) | intracellular | 2.5.1.1, 2.5.1.10, 2.5.1.29 | BBta_6440 or BBta_7621 or MetaCyc_GJBR_2247_MONOMER | -
MNXR55607_i: Geranyl-diphosphate:isopentenyl-diphosphate geranyltrans-transferase | Geranyl diphosphate + Isopentenyl diphosphate ⇌ diphosphate(3-) + Farnesyl diphosphate | intracellular | 2.5.1.1, 2.5.1.10, 2.5.1.29 | BBta_6440 or BBta_7621 or MetaCyc_GJBR_6175_MONOMER or MetaCyc_GJBR_7311_MONOMER | -
MNXR55990_i: (2E,6E)-farnesyl-diphosphate:isopentenyl-diphosphate cistransferase (adding 8 isopentenyl units) | Farnesyl diphosphate + 8 Isopentenyl diphosphate ⇌ 8 diphosphate(3-) + Undecaprenyl diphosphate | intracellular | 2.5.1.31 | BBta_4513 or BBta_7856 or MetaCyc_GJBR_4307_MONOMER or MetaCyc_GJBR_7532_MONOMER | -
MNXR55435_i: trans,trans-Farnesyl-diphosphate:isopentenyl-diphosphate farnesyltranstransferase | Farnesyl diphosphate + Isopentenyl diphosphate ⇌ diphosphate(3-) + Geranylgeranyl diphosphate | intracellular | 2.5.1.29 | BBta_6440 | -
MNXR55805_i: (2E,6E)-farnesyl-diphosphate:isopentenyl-diphosphate farnesyltranstransferase (adding 5 isopentenyl units) | Farnesyl diphosphate + 5 Isopentenyl diphosphate ⇌ 5 diphosphate(3-) + all-trans-Octaprenyl diphosphate | intracellular | 2.5.1.90 | BBta_2349 | -